Cardiolipin Biosynthesis CL(18:2(9Z,12Z)/22:5(7Z,10Z,13Z,16Z,19Z)/20:2(11Z,14Z)/16:0) (SMP0218758)

Organism: Homo sapiens
Category: Metabolic

Summary
Cardiolipin (CL) is an important component of the inner mitochondrial membrane where it constitutes about 20% of the total lipid composition. It is essential for the optimal function of numerous enzymes that are involved in mitochondrial energy metabolism (Wikipedia). Cardiolipin biosynthesis occurs mainly in the mitochondria, but there also exists an alternative synthesis route for CDP-diacylglycerol that takes place in the endoplasmic reticulum. This second route may supplement this pathway. All membrane-localized enzymes are coloured dark green in the image. First, dihydroxyacetone phosphate (or glycerone phosphate) from glycolysis is used by the cytosolic enzyme glycerol-3-phosphate dehydrogenase [NAD(+)] to synthesize sn-glycerol 3-phosphate. Second, the mitochondrial outer membrane enzyme glycerol-3-phosphate acyltransferase esterifies an acyl-group to the sn-1 position of sn-glycerol 3-phosphate to form 1-acyl-sn-glycerol 3-phosphate (lysophosphatidic acid or LPA). Third, the enzyme 1-acyl-sn-glycerol-3-phosphate acyltransferase converts LPA into phosphatidic acid (PA or 1,2-diacyl-sn-glycerol 3-phosphate) by esterifying an acyl-group to the sn-2 position of the glycerol backbone. PA is then transferred to the inner mitochondrial membrane to continue cardiolipin synthesis. Fourth, magnesium-dependent phosphatidate cytidylyltransferase catalyzes the conversion of PA into CDP-diacylglycerol. Fifth, CDP-diacylglycerol--glycerol-3-phosphate 3-phosphatidyltransferase synthesizes phosphatidylglycerophosphate (PGP). Sixth, phosphatidylglycerophosphatase and protein-tyrosine phosphatase dephosphorylates PGP to form phosphatidylglycerol (PG). Last, cardiolipin synthase catalyzes the synthesis of cardiolipin by transferring a phosphatidyl group from a second CDP-diacylglycerol to PG. It requires a divalent metal cation cofactor.

References
PMID 16678169, PMID 21173190, PMID 22409430, PMID 16460752, PMID 24549054, PMID 7772607, PMID 14702039, PMID 17974005